Methionine and cysteine metabolism in Staphylococcus aureus subsp aureus VRS10
Subsystem of AGORA2 Staphylococcus aureus subsp aureus VRS10, a genome-scale metabolic model of Staphylococcus aureus subsp aureus VRS10, version 2.01. It holds 19 reactions and 20 genes.

- 5 Methyltetrahydropteroyltri L glutamate + S-Adenosyl-L-homocysteine + H+ <=> S-Adenosyl-L-methionine + Tetrahydropteroyltri L glutamate in the cytosol. Methyltransferase (EC 2.1.1.-), encoded by MQS_RS07210.
- S-Adenosyl-L-homocysteine + H2O <=> Adenine + S-Ribosyl-L-homocysteine in the cytosol. S-adenosylhomocysteine nucleosidase reversible (EC 3.2.2.9), encoded by MQS_RS13285 and MQS_RS13285.
- S-Ribosyl-L-homocysteine => 4,5-dihydroxy-2,3-pentanedione + L-homocysteine in the cytosol. S-ribosylhomocysteine cleavage enzyme (EC 4.4.1.21), encoded by MQS_RS16105.
- L-homocysteine + L-serine => L-cystathionine + H2O in the cytosol. Cystathionine Beta-Synthase (EC 4.2.1.22), encoded by 1116223.3.422_8.peg or 1116223.3.476_5.peg.
- L-cystathionine + H2O => 2-Oxobutanoate + L-cysteine + Ammonium in the cytosol. Cystathionine G-Lyase (EC 4.4.1.1), encoded by MQS_RS07585.
- H2O + O-Succinyl-L-homoserine <=> 2-Oxobutanoate + H+ + Ammonium + Succinate in the cytosol. O-succinylhomoserine lyase (elimination), reversible (EC 4.2.99.9), encoded by MQS_RS07225.
- L-cysteine + O-Succinyl-L-homoserine <=> L-cystathionine + H+ + Succinate in the cytosol. O-succinylhomoserine lyase reversible (EC 4.2.99.9), encoded by MQS_RS07225.
- L-cystathionine + H2O => L-homocysteine + Ammonium + Pyruvate in the cytosol. cystathionine b-lyase (EC 4.4.1.8), encoded by MQS_RS07220.
- 5-Methyltetrahydrofolate + L-homocysteine => H+ + L-methionine + 5,6,7,8-Tetrahydrofolate in the cytosol. Methionine Synthase (EC 2.1.1.13), no gene assigned.
- ATP + H2O + L-methionine => S-Adenosyl-L-methionine + phosphate + Diphosphate in the cytosol. Methionine Adenosyltransferase (EC 2.5.1.6), encoded by MQS_RS14180.
- L-Methionine Sulfoxide + Reduced thioredoxin <=> H2O + L-methionine + Oxidized thioredoxin in the cytosol. L-methionine-S-oxide reductase, reversible (EC 1.8.4.13, 1.8.4.14), encoded by MQS_RS18770 or MQS_RS12115.
- O-Acetyl-L-serine + Reduced thioredoxin + thiosulfate(2-) <=> Acetate + L-cysteine + H+ + Sulfite + Oxidized thioredoxin in the cytosol. cysteine synthase (Thiosulfate) (EC 2.5.1.47), encoded by MQS_RS07865 or MQS_RS06040.
- L-cysteine + H2O => Hydrogen sulfide + Ammonium + Pyruvate in the cytosol. Cysteine Desulfhydrase (EC 4.4.1.1), encoded by MQS_RS07585 or MQS_RS07220.
- O-Acetyl-L-serine + Hydrogen sulfide => Acetate + L-cysteine + H+ in the cytosol. cysteine synthase (EC 2.5.1.47), encoded by 1116223.3.422_8.peg or 1116223.3.476_5.peg.
- O-Acetyl-L-homoserine + L-cysteine => Acetate + L-cystathionine + H+ in the cytosol. O-Acetyl-L-homoserine succinate-lyase (adding cysteine) (EC 2.5.1.48), encoded by 1116223.3.348.peg.
- 5 Methyltetrahydropteroyltri L glutamate + L-homocysteine => L-methionine + Tetrahydropteroyltri L glutamate in the cytosol. 5 methyltetrahydropteroyltriglutamate homocysteine S methyltransferase (EC 2.1.1.14), encoded by 1116223.3.345_18.peg.
- Acetyl-CoA + L-homoserine <=> O-Acetyl-L-homoserine + CoA in the cytosol. homoserine O-trans-acetylase (EC 2.3.1.31), encoded by 1116223.3.2685.peg.
- Acetyl-CoA + L-serine => O-Acetyl-L-serine + CoA in the cytosol. Serine acetyltransferase (EC 2.3.1.30), encoded by 1116223.3.1290_3.peg or 1116223.3.492_1.peg.
- L-serine => Ammonium + Pyruvate in the cytosol. L-Serine Ammonia-Lyase Ec:4.3.1.17, encoded by MQS_RS18045 and MQS_RS18040.

Genes: MQS_RS07210, MQS_RS13285, MQS_RS07585, MQS_RS07220, 1116223.3.422_8.peg, 1116223.3.476_5.peg, MQS_RS07865, MQS_RS06040, 1116223.3.2685.peg, MQS_RS14180, 1116223.3.348.peg, MQS_RS18770, MQS_RS12115, 1116223.3.345_18.peg, MQS_RS16105, 1116223.3.1290_3.peg, 1116223.3.492_1.peg, MQS_RS07225, MQS_RS18045, MQS_RS18040